59620.0 (lanl/friendlyNets): Purine metabolism
Organism: uncultured Clostridium sp.
70 reactions and 118 genes.
The model file names no subsystems; reactions are grouped by the subsystem or pathway that their identifiers have in BiGG, VMH, KEGG or MetaCyc, so a group may be only a fragment of its pathway.

1. XTP pyrophosphohydrolase, EC 3.6.1.-, 3.6.1.19, 3.6.1.66
   XTP + H2O → XMP + PPi + 2 H+  (cytosol)
   Genes: SCJ84975.1 or SCK00938.1

2. Xanthosine-5'-phosphate:L-glutamine amido-ligase (AMP-forming), EC 6.3.5.2
   H2O + ATP + L-Glutamine + XMP → PPi + AMP + L-Glutamate + 3 H+ + GMP  (cytosol)
   Genes: SCK00907.1 or SCK03754.1 or SCK00907.1 or SCK03754.1

3. Guanosine 5'-monophosphate phosphohydrolase, EC 3.1.3.5
   GMP + H2O → Guanosine + Phosphate  (cytosol)
   Genes: SCJ93673.1 or SCJ38074.1 or SCJ87159.1 or SCJ92529.1 or SCJ97045.1

4. guanosine:phosphate alpha-D-ribosyltransferase, EC 2.4.2.1, 2.4.2.15
   Phosphate + Guanosine ⇌ Guanine + Ribose 1-phosphate  (cytosol)
   Genes: SCK04526.1 or SCJ95084.1 or SCJ10969.1 or SCJ92820.1 or SCK02236.1

5. GMP:diphosphate 5-phospho-alpha-D-ribosyltransferase, EC 2.4.2.22, 2.4.2.7, 2.4.2.8
   PRPP + Guanine → PPi + H+ + GMP  (cytosol)
   Genes: SCK03849.1 or SCK04097.1 or SCK03169.1

6. ATP:GMP phosphotransferase, EC 2.7.4.8
   ATP + H+ + GMP ⇌ ADP + GDP  (cytosol)
   Genes: SCJ82434.1 or SCJ49374.1 or SCK02485.1

7. Deoxyguanosine:orthophosphate ribosyltransferase, EC 2.4.2.1, 2.4.2.4
   Phosphate + Deoxyguanosine ⇌ Guanine + deoxyribose-1-phosphate  (cytosol)
   Genes: SCK04526.1 or SCJ95084.1 or SCJ10969.1 or SCJ92820.1 or SCK02236.1

8. Guanine aminohydrolase, EC 3.5.4.3
   H2O + H+ + Guanine → NH3 + XAN  (cytosol)
   Genes: SCJ91842.1 or SCJ75794.1 or SCK03223.1 or SCK04361.1

9. hypoxanthine:NAD+ oxidoreductase, EC 1.17.1.4
   H2O + NAD + HYXN ⇌ XAN + NADH + H+  (cytosol)
   Genes: SCJ88001.1 or SCK04357.1 or SCJ46528.1 or SCJ87976.1 or SCJ88027.1 or SCK04363.1 or SCK04359.1 or SCJ46528.1 or SCK04362.1 or SCK04358.1 or SCJ88013.1

10. xanthine:NAD+ oxidoreductase, EC 1.1.1.204, 1.17.1.4
   H2O + NAD + XAN → Urate + NADH + H+  (cytosol)
   Genes: (SCJ88001.1 or SCK04357.1 or SCJ46528.1 or SCJ87976.1) and (SCJ88027.1 or SCK04363.1 or SCK04359.1 or SCJ46528.1) and (SCK04362.1 or SCK04358.1 or SCJ88013.1)

11. XMP:pyrophosphate phosphoribosyltransferase, EC 2.4.2.22, 2.4.2.8
   PRPP + XAN → PPi + H+ + XMP  (cytosol)
   Genes: SCJ71370.1 or SCJ80082.1

12. Xanthosine 5'-phosphate phosphohydrolase, EC 3.1.3.5
   H2O + XMP → Xanthosine + Phosphate  (cytosol)
   Genes: SCJ93673.1 or SCJ38074.1 or SCJ87159.1 or SCJ92529.1 or SCJ97045.1

13. Xanthosine:orthophosphate ribosyltransferase, EC 2.4.2.-, 2.4.2.1
   Phosphate + Xanthosine ⇌ XAN + Ribose 1-phosphate  (cytosol)
   Genes: SCK04526.1 or SCJ95084.1 or SCJ10969.1 or SCJ92820.1 or SCK02236.1

14. inosine:phosphate alpha-D-ribosyltransferase, EC 2.4.2.1, 2.4.2.15
   Phosphate + Inosine ⇌ Ribose 1-phosphate + HYXN  (cytosol)
   Genes: SCK04526.1 or SCJ95084.1 or SCJ10969.1 or SCJ92820.1 or SCK02236.1

15. IMP:diphosphate phospho-D-ribosyltransferase, EC 2.4.2.8
   PRPP + HYXN → IMP + PPi + H+  (cytosol)
   Genes: SCK03849.1 or SCK04097.1 or SCK03169.1

16. IMP:L-aspartate ligase (GDP-forming), EC 6.3.4.4
   GTP + L-Aspartate + IMP → Phosphate + GDP + 2 H+ + Adenylosuccinate  (cytosol)
   Genes: SCK04101.1 or SCK03304.1 or SCK03556.1 or SCJ93965.1

17. N6-(1,2-dicarboxyethyl)AMP AMP-lyase (fumarate-forming), EC 4.3.2.2
   Adenylosuccinate ⇌ AMP + Fumarate  (cytosol)
   Genes: SCJ93970.1 or SCK04100.1 or SCJ93970.1 or SCK04100.1

18. 1-(5'-Phosphoribosyl)-5-amino-4-(N-succinocarboxamide)-imidazole AMP-lyase, EC 4.3.2.2
   SAICAR ⇌ H+ + Fumarate + AICAR  (cytosol)
   Genes: SCJ93970.1 or SCK04100.1

19. 1-(5'-Phosphoribosyl)-5-amino-4-imidazolecarboxamide:pyrophosphate phosphoribosyltransferase, EC 2.4.2.7
   AICAR + PPi + H+ ⇌ 5-Amino-4-imidazolecarboxyamide + PRPP  (cytosol)
   Genes: SCJ99306.1 or SCJ77604.1

20. AMP:diphosphate phospho-D-ribosyltransferase, EC 2.4.2.7, 2.4.2.8
   PRPP + Adenine → PPi + AMP + H+  (cytosol)
   Genes: SCJ99306.1 or SCJ77604.1

21. 5-phosphoribosylamine:diphosphate phospho-alpha-D-ribosyltransferase (glutamate-amidating), EC 2.4.2.14
   H2O + L-Glutamine + PRPP → 5-Phosphoribosylamine + PPi + L-Glutamate + H+  (cytosol)
   Genes: SCK00484.1 or SCK04105.1 or SCJ88950.1

22. 5-Phospho-D-ribosylamine:glycine ligase (ADP-forming), EC 6.3.4.13
   ATP + Glycine + 5-Phosphoribosylamine → ADP + Phosphate + H+ + GAR  (cytosol)
   Genes: SCK04109.1 or SCK00323.1

23. 10-Formyltetrahydrofolate:5'-phosphoribosylglycinamide formyltransferase, EC 2.1.2.2
   10-Formyltetrahydrofolate + GAR ⇌ H+ + Tetrahydrofolate + N-Formyl-GAR  (cytosol)
   Genes: SCK00326.1 or SCK04107.1

24. 10-Formyltetrahydrofolate:5'-phosphoribosyl-5-amino-4-imidazolecarboxamide formyltransferase, EC 2.1.2.3
   10-Formyltetrahydrofolate + AICAR ⇌ Tetrahydrofolate + FAICAR  (cytosol)
   Genes: SCK00451.1 or SCK04108.1

25. IMP 1,2-hydrolase (decyclizing), EC 2.1.2.3, 3.5.4.10
   H2O + IMP ⇌ FAICAR  (cytosol)
   Genes: SCK04108.1 or SCK00454.1

26. 5'-Phosphoribosylformylglycinamide:L-glutamine amido-ligase (ADP-forming), EC 6.3.5.3
   H2O + ATP + L-Glutamine + N-Formyl-GAR → ADP + Phosphate + L-Glutamate + H+ + 5'-Phosphoribosylformylglycinamidine  (cytosol)
   Genes: (SCJ80169.1 or SCK04102.1) and (SCJ80169.1 or SCK04102.1)

27. 2-(Formamido)-N1-(5-phosphoribosyl)acetamidine cyclo-ligase (ADP-forming), EC 6.3.3.1
   5'-Phosphoribosylformylglycinamidine + ATP → AIR + ADP + Phosphate + H+  (cytosol)
   Genes: SCK00330.1 or SCK04106.1

28. Inosine 5'-monophosphate phosphohydrolase, EC 3.1.3.5, 3.1.3.99
   H2O + IMP → Phosphate + Inosine  (cytosol)
   Genes: SCJ93673.1 or SCJ38074.1 or SCJ87159.1 or SCJ92529.1 or SCJ97045.1

29. IMP:NAD+ oxidoreductase, EC 1.1.1.205
   H2O + NAD + IMP ⇌ NADH + H+ + XMP  (cytosol)
   Genes: SCK00904.1 or SCK00455.1

30. Deoxyinosine:orthophosphate ribosyltransferase, EC 2.4.2.1, 2.4.2.4
   Phosphate + Deoxyinosine ⇌ HYXN + deoxyribose-1-phosphate  (cytosol)
   Genes: SCK04526.1 or SCJ95084.1 or SCJ10969.1 or SCJ92820.1 or SCK02236.1

31. Deoxyadenosine:orthophosphate ribosyltransferase, EC 2.4.2.1
   Phosphate + Deoxyadenosine ⇌ Adenine + deoxyribose-1-phosphate  (cytosol)
   Genes: SCK04526.1 or SCJ95084.1 or SCJ10969.1 or SCJ92820.1 or SCK02236.1

32. Adenine aminohydrolase, EC 3.5.4.2
   H2O + H+ + Adenine → NH3 + HYXN  (cytosol)
   Genes: SCJ06338.1 or SCI85202.1 or SCJ06308.1 or SCJ85018.1

33. Adenosine:phosphate alpha-D-ribosyltransferase, EC 2.4.2.1
   Phosphate + Adenosine ⇌ Adenine + Ribose 1-phosphate  (cytosol)
   Genes: SCK04526.1 or SCJ95084.1 or SCJ10969.1 or SCJ92820.1 or SCK02236.1

34. guanosine-3',5'-bis(diphosphate) 3'-diphosphohydrolase, EC 3.1.7.2
   Guanosine 3',5'-bis(diphosphate) + H2O → GDP + PPi  (cytosol)
   Genes: SCJ77588.1 or SCJ99311.1

35. Inosine 5'-triphosphate pyrophosphohydrolase, EC 3.6.1.-, 3.6.1.19, 3.6.1.8
   ITP + H2O → PPi + 2 H+ + IMP  (cytosol)
   Genes: SCJ84975.1 or SCK00938.1

36. ATP:AMP phosphotransferase, EC 2.7.4.3
   ATP + AMP + H+ ⇌ 2 ADP  (cytosol)
   Genes: SCJ79856.1 or SCJ97997.1

37. 2'-Deoxyguanosine 5'-triphosphate:oxydized-thioredoxin 2'-oxidoreductase, EC 1.17.4.2
   GTP + trdrd → H2O + dGTP + trdox  (cytosol)
   Genes: SCJ93541.1 or SCJ95044.1 or SCJ83431.1

38. dGTP:pyruvate 2-O-phosphotransferase, EC 2.7.1.40
   dGTP + Pyruvate ⇌ dGDP + Phosphoenolpyruvate + H+  (cytosol)
   Genes: SCJ32359.1 or SCJ90312.1 or SCJ88643.1 or SCJ89417.1 or SCK03227.1

39. dATP:pyruvate 2-O-phosphotransferase, EC 2.7.1.40
   Pyruvate + dATP ⇌ Phosphoenolpyruvate + H+ + dADP  (cytosol)
   Genes: SCJ32359.1 or SCJ90312.1 or SCJ88643.1 or SCJ89417.1 or SCK03227.1

40. ATP:dAMP phosphotransferase, EC 2.7.4.11, 2.7.4.3
   ATP + H+ + dAMP ⇌ ADP + dADP  (cytosol)
   Genes: SCJ79856.1 or SCJ97997.1

41. ATP:(d)GMP phosphotransferase, EC 2.7.4.12, 2.7.4.8
   ATP + H+ + dGMP ⇌ ADP + dGDP  (cytosol)
   Genes: SCJ82434.1 or SCJ49374.1

42. dGTP triphosphohydrolase, EC 3.1.5.1
   H2O + dGTP ⇌ Deoxyguanosine + Triphosphate  (cytosol)
   Genes: SCK04257.1

43. ATP:deoxyguanosine 5'-phosphotransferase, EC 2.7.1.113
   ATP + Deoxyguanosine → ADP + H+ + dGMP  (cytosol)
   Genes: SCJ96915.1 and SCJ96915.1

44. 2'-Deoxyguanosine 5'-monophosphate phosphohydrolase, EC 3.1.3.5
   dGMP + H2O → Deoxyguanosine + Phosphate  (cytosol)
   Genes: SCJ93673.1 or SCJ38074.1 or SCJ87159.1 or SCJ92529.1 or SCJ97045.1

45. 2'-Deoxyguanosine 5'-triphosphate diphosphohydrolase, EC 3.6.1.-, 3.6.1.19
   H2O + dGTP → PPi + 2 H+ + dGMP  (cytosol)
   Genes: SCJ95168.1

46. Adenosine 5'-monophosphate phosphohydrolase, EC 3.1.3.5
   H2O + AMP → Phosphate + Adenosine  (cytosol)
   Genes: SCJ93673.1 or SCJ38074.1 or SCJ87159.1

47. Adenosine aminohydrolase, EC 3.5.4.4
   H2O + H+ + Adenosine → NH3 + Inosine  (cytosol)
   Genes: SCJ92804.1

48. P1,P4-bis(5'-adenosyl)-tetraphosphate adenylohydrolase, EC 3.6.1.17, 3.6.1.61
   AppppA + H2O ⇌ ATP + AMP + H+  (cytosol)
   Genes: SCJ83188.1

49. 5-carboxyamino-1-(5-phospho-D-ribosyl)imidazole carboxymutase, EC 5.4.99.18
   5-phosphoribosyl-5-carboxyaminoimidazole ⇌ 5'-Phosphoribosyl-4-carboxy-5-aminoimidazole  (cytosol)
   Genes: SCK00332.1 or SCK04103.1

50. 1-(5-Phosphoribosyl)-5-amino-4-carboxyimidazole:L-aspartate ligase (ADP-forming), EC 6.3.2.6
   5'-Phosphoribosyl-4-carboxy-5-aminoimidazole + ATP + L-Aspartate → SAICAR + ADP + Phosphate + H+  (cytosol)
   Genes: SCJ84540.1 or SCK04104.1

51. ADPribose ribophosphohydrolase, EC 3.6.1.-, 3.6.1.13, 3.6.1.21
   ADPribose + H2O → AMP + 2 H+ + ribose-5-phosphate  (cytosol)
   Genes: SCJ53559.1 or SCJ99489.1 or SCI91020.1

52. 2'-Deoxyadenosine 5'-diphosphate:oxidized-thioredoxin 2'-oxidoreductase, EC 1.17.4.1
   ADP + trdrd → H2O + dADP + trdox  (cytosol)
   Genes: SCJ98077.1 or SCJ98072.1

53. GTP:pyruvate 2-O-phosphotransferase, EC 2.7.1.40
   Pyruvate + GTP → GDP + Phosphoenolpyruvate + H+  (cytosol)
   Genes: SCJ32359.1 or SCJ90312.1 or SCJ88643.1 or SCJ89417.1 or SCK03227.1

54. ATP:GTP 3'-diphosphotransferase, EC 2.7.6.5
   ATP + GTP → Guanosine 5'-triphosphate,3'-diphosphate + AMP + 2 H+  (cytosol)
   Genes: SCJ87043.1 or SCK02407.1 or SCK03338.1 or SCK02814.1 or SCJ98640.1 or SCK01820.1 or SCK03900.1 or SCJ77588.1 or SCJ99311.1

55. ATP diphosphate-lyase (cyclizing; 3',5'-cyclic-AMP-forming), EC 4.6.1.1
   ATP → cAMP + PPi + H+  (cytosol)
   Genes: SCI97762.1

56. Urea amidohydrolase, EC 3.5.1.5
   H2O + 2 H+ + Urea → CO2 + 2 NH3  (cytosol)
   Genes: (SCK04015.1 and SCK04016.1 and SCK04017.1) or (SCK04012.1 and SCK04011.1 and SCK04013.1 and SCK04014.1)

57. 2',3'-Cyclic AMP 3'-nucleotidohydrolase, EC 3.1.4.16
   2',3'-Cyclic AMP + H2O → 3'-AMP + H+  (cytosol)
   Genes: SCJ05238.1

58. 2',3'-Cyclic GMP 3'-nucleotidohydrolase, EC 3.1.4.16
   2',3'-Cyclic GMP + H2O → Gp + H+  (cytosol)
   Genes: SCJ05238.1

59. GTP phosphohydrolase (vesicle-releasing), EC 3.6.1.15, 3.6.1.5, 3.6.5.1
   H2O + GTP → Phosphate + GDP + H+  (cytosol)
   Genes: SCJ49085.1 or SCJ95694.1 or SCJ93413.1

60. GTP diphosphohydrolase (diphosphate-forming), EC 3.6.1.19, 3.6.1.8
   H2O + GTP → PPi + 2 H+ + GMP  (cytosol)
   Genes: SCJ95168.1

61. 2'-Deoxyguanosine 5'-diphosphate:oxidized-thioredoxin 2'-oxidoreductase, EC 1.17.4.1
   GDP + trdrd → H2O + dGDP + trdox  (cytosol)
   Genes: SCJ98077.1 or SCK03617.1 or SCI90059.1 or SCJ96929.1 or SCK02079.1 or SCJ63607.1 or SCK03347.1 or SCK03351.1 or SCJ98072.1

62. ATP:carbamate phosphotransferase, EC 2.7.2.2
   ATP + CO2 + NH3 ⇌ ADP + 2 H+ + Carbamoylphosphate  (cytosol)
   Genes: SCJ46702.1 or SCJ95750.1

63. ATP diphosphohydrolase (diphosphate-forming), EC 3.6.1.8
   H2O + ATP → PPi + AMP + 2 H+  (cytosol)
   Genes: SCJ95168.1

64. 2'-Deoxyinosine-5'-triphosphate pyrophosphohydrolase, EC 3.6.1.-, 3.6.1.19
   dITP + H2O → dIMP + PPi + 2 H+  (cytosol)
   Genes: SCJ84975.1 or SCK00938.1

65. 2'-Deoxyadenosine 5'-triphosphate:oxydized-thioredoxin 2'-oxidoreductase, EC 1.17.4.2
   ATP + trdrd → H2O + dATP + trdox  (cytosol)
   Genes: SCJ93541.1 or SCJ95044.1 or SCJ83431.1

66. rxn04457
   5-Hydroxy-2-oxo-4-ureido-2,5-dihydro-1H-imidazole-5-carboxylate → (R)-Allantoin + CO2  (cytosol)

67. ATP:GDP phosphotransferase, EC 2.7.4.6
   ATP + GDP → ADP + GTP  (cytosol)

68. ATP:deoxyadenosine 5'-phosphotransferase, EC 2.7.1.76
   ATP + Deoxyadenosine → dAMP + ADP + H+  (cytosol)
   Genes: SCJ96915.1 and SCJ96915.1

69. 2'-Deoxyadenosine 5'-monophosphate phosphohydrolase, EC 3.1.3.5
   H2O + dAMP → Phosphate + Deoxyadenosine  (cytosol)
   Genes: SCJ93673.1 or SCJ38074.1 or SCJ87159.1 or SCJ92529.1 or SCJ97045.1

70. Deoxyadenosine aminohydrolase, EC 3.5.4.4
   H2O + H+ + Deoxyadenosine → NH3 + Deoxyinosine  (cytosol)
   Genes: SCJ92804.1

Genes: SCK03849.1, SCK04097.1, SCK03169.1, SCK04526.1, SCJ95084.1, SCJ10969.1, SCJ92820.1, SCK02236.1, SCJ93970.1, SCK04100.1, SCJ99306.1, SCJ77604.1, SCJ88001.1, SCK04357.1, SCJ46528.1, SCJ87976.1, SCJ88027.1, SCK04363.1, SCK04359.1, SCK04362.1, SCK04358.1, SCJ88013.1, SCJ84975.1, SCK00938.1, SCJ77588.1, SCJ99311.1, SCJ79856.1, SCJ97997.1, SCJ06338.1, SCI85202.1, SCJ06308.1, SCJ85018.1, SCJ93673.1, SCJ38074.1, SCJ87159.1, SCJ92529.1, SCJ97045.1, SCJ32359.1, SCJ90312.1, SCJ88643.1, SCJ89417.1, SCK03227.1, SCK00907.1, SCK03754.1, SCJ93541.1, SCJ95044.1, SCJ83431.1, SCJ96915.1, SCK00484.1, SCK04105.1, SCJ88950.1, SCK04101.1, SCK03304.1, SCK03556.1, SCJ93965.1, SCK04257.1, SCJ82434.1, SCJ49374.1, SCJ83188.1, SCJ84540.1, SCK04104.1, SCJ71370.1, SCJ80082.1, SCK04108.1, SCK00454.1, SCK00332.1, SCK04103.1, SCJ53559.1, SCJ99489.1, SCI91020.1, SCK04109.1, SCK00323.1, SCJ98077.1, SCJ98072.1, SCJ87043.1, SCK02407.1, SCK03338.1, SCK02814.1, SCJ98640.1, SCK01820.1, SCK03900.1, SCI97762.1, SCK04015.1, SCK04016.1, SCK04017.1, SCK04012.1, SCK04011.1, SCK04013.1, SCK04014.1, SCK00330.1, SCK04106.1, SCK00451.1, SCJ05238.1, SCK00904.1, SCK00455.1, SCJ49085.1, SCJ95694.1, SCJ93413.1, SCJ95168.1, SCJ80169.1, SCK04102.1, SCK03617.1, SCI90059.1, SCJ96929.1, SCK02079.1, SCJ63607.1, SCK03347.1, SCK03351.1, SCJ46702.1, SCJ95750.1, SCJ91842.1, SCJ75794.1, SCK03223.1, SCK04361.1, SCK00326.1, SCK04107.1, SCJ92804.1, SCK02485.1